One subsystem of The Consensus Genome-Scale Metabolic Model of Yeast (hongzhonglu/digital_cell_course), a genome-scale metabolic model of Saccharomyces cerevisiae S288C: 28 reactions and 15 genes.

1. acyl-CoA:sterol acyltransferase (oleoyl-CoA:episterol), ER membrane, EC 2.3.1.26
   oleoyl-CoA + episterol <-> coenzyme A + episteryl oleate  (endoplasmic reticulum membrane)
   Genes: ARE1
   Evidence: PMID 10672016

2. acyl-CoA:sterol acyltransferase (oleoyl-CoA:ergosterol), ER membrane, EC 2.3.1.26
   oleoyl-CoA + ergosterol -> coenzyme A + ergosteryl oleate  (endoplasmic reticulum membrane)
   Genes: ARE1 or ARE2
   Evidence: PMID 10672016
   Note: rxnDirection curated (PR #227)

3. acyl-CoA:sterol acyltransferase (oleoyl-CoA:fecosterol), ER membrane, EC 2.3.1.26
   oleoyl-CoA + fecosterol <-> coenzyme A + fecosteryl oleate  (endoplasmic reticulum membrane)
   Genes: ARE1
   Evidence: PMID 10672016

4. acyl-CoA:sterol acyltransferase (oleoyl-CoA:lanosterol), ER membrane, EC 2.3.1.26
   oleoyl-CoA + lanosterol -> coenzyme A + lanosteryl oleate  (endoplasmic reticulum membrane)
   Genes: ARE1
   Evidence: PMID 10672016
   Note: rxnDirection curated (PR #227)

5. acyl-CoA:sterol acyltransferase (oleoyl-CoA:zymosterol), ER membrane, EC 2.3.1.26
   oleoyl-CoA + zymosterol <-> coenzyme A + zymosteryl oleate  (endoplasmic reticulum membrane)
   Genes: ARE1
   Evidence: PMID 10672016

6. acyl-CoA:sterol acyltransferase (palmitoleoyl-CoA:episterol), ER membrane, EC 2.3.1.26
   palmitoleoyl-CoA(4-) + episterol <-> coenzyme A + episteryl palmitoleate  (endoplasmic reticulum membrane)
   Genes: ARE1
   Evidence: PMID 10672016

7. acyl-CoA:sterol acyltransferase (palmitoleoyl-CoA:ergosterol), ER membrane, EC 2.3.1.26
   palmitoleoyl-CoA(4-) + ergosterol <-> coenzyme A + ergosteryl palmitoleate  (endoplasmic reticulum membrane)
   Genes: ARE1 or ARE2
   Evidence: PMID 10672016

8. acyl-CoA:sterol acyltransferase (palmitoleoyl-CoA:fecosterol), ER membrane, EC 2.3.1.26
   palmitoleoyl-CoA(4-) + fecosterol <-> coenzyme A + fecosteryl palmitoleate  (endoplasmic reticulum membrane)
   Genes: ARE1
   Evidence: PMID 10672016

9. acyl-CoA:sterol acyltransferase (palmitoleoyl-CoA:lanosterol), ER membrane, EC 2.3.1.26
   palmitoleoyl-CoA(4-) + lanosterol <-> coenzyme A + lanosteryl palmitoleate  (endoplasmic reticulum membrane)
   Genes: ARE1
   Evidence: PMID 10672016

10. acyl-CoA:sterol acyltransferase (palmitoleoyl-CoA:zymosterol), ER membrane, EC 2.3.1.26
   palmitoleoyl-CoA(4-) + zymosterol <-> coenzyme A + zymosteryl palmitoleate  (endoplasmic reticulum membrane)
   Genes: ARE1
   Evidence: PMID 10672016

11. C-s24 sterol reductase, EC 1.3.1.71
   ergosta-5,7,22,24(28)-tetraen-3beta-ol + H+ + NADPH -> ergosterol + NADP(+)  (endoplasmic reticulum)
   Genes: ERG4

12. lanosterol synthase, EC 5.4.99.7
   (S)-2,3-epoxysqualene -> lanosterol  (cytoplasm)
   Genes: ERG7

13. cytochrome P450 lanosterol 14-alpha-demethylase (NADP), EC 1.14.13.70, 1.6.2.4
   2 H+ + lanosterol + 3 NADPH + 3 oxygen -> 4,4-dimethyl-5alpha-cholesta-8,14,24-trien-3beta-ol + formate + 4 H2O + 3 NADP(+)  (cytoplasm)
   Genes: ERG11 and NCP1
   Evidence: PMID 10622712

14. C-14 sterol reductase, EC 1.3.1.70
   4,4-dimethyl-5alpha-cholesta-8,14,24-trien-3beta-ol + H+ + NADPH -> 14-demethyllanosterol + NADP(+)  (cytoplasm)
   Genes: ERG24

15. C-4 sterol methyl oxidase (4,4-dimethylzymosterol), EC 1.14.13.72
   14-demethyllanosterol [cytoplasm] + 5 H+ [cytoplasm] + 3 oxygen [cytoplasm] + 6 Ferrocytochrome b5 [endoplasmic reticulum membrane] -> 4beta-methylzymosterol-4alpha-carboxylic acid [cytoplasm] + 4 H2O [cytoplasm] + 6 Ferricytochrome b5 [endoplasmic reticulum membrane]
   Genes: ERG25
   Note: model.S(601,217) curated (PR #222)

16. C-3 sterol dehydrogenase (4-methylzymosterol), EC 1.1.1.170
   4beta-methylzymosterol-4alpha-carboxylic acid + NAD -> 3-dehydro-4-methylzymosterol + carbon dioxide + NADH  (cytoplasm)
   Genes: ERG26
   Note: model.S(601,211) curated (PR #222)

17. C-3 sterol keto reductase (4-methylzymosterol), EC 1.1.1.270
   3-dehydro-4-methylzymosterol + H+ + NADPH -> 4alpha-methylzymosterol + NADP(+)  (cytoplasm)
   Genes: ERG27

18. C-4 methyl sterol oxidase, EC 1.14.13.72
   4alpha-methylzymosterol + H+ + NADPH + oxygen -> H2O + NADP(+) + zymosterol intermediate 1a  (cytoplasm)
   Genes: ERG25

19. C-3 sterol dehydrogenase, EC 1.1.1.170
   NADP(+) + zymosterol intermediate 1c -> carbon dioxide + NADPH + zymosterol intermediate 2  (cytoplasm)
   Genes: ERG26
   Evidence: PMID 22194828
   Note: model.S(601,210) curated (PR #222)

20. C-3 sterol keto reductase (zymosterol), EC 1.1.1.270
   H+ + NADPH + zymosterol intermediate 2 -> NADP(+) + zymosterol  (cytoplasm)
   Genes: ERG27

21. cholestenol delta-isomerase, lumped reaction
   oxygen + S-adenosyl-L-methionine + zymosterol -> ergosta-5,7,22,24(28)-tetraen-3beta-ol + H+ + 2 H2O + S-adenosyl-L-homocysteine  (cytoplasm)

22. C-4 methyl sterol oxidase, EC 1.14.13.72
   H+ + NADPH + oxygen + zymosterol intermediate 1a -> 2 H2O + NADP(+) + zymosterol intermediate 1b  (cytoplasm)
   Genes: ERG25

23. C-4 methyl sterol oxidase, EC 1.14.13.72
   NADPH + oxygen + zymosterol intermediate 1b -> H2O + NADP(+) + zymosterol intermediate 1c  (cytoplasm)
   Genes: ERG25
   Evidence: PMID 22194828
   Note: model.S(601,216) curated (PR #222)

24. squalene epoxidase (NADP), EC 1.14.14.17
   H+ + NADPH + oxygen + squalene -> (S)-2,3-epoxysqualene + H2O + NADP(+)  (endoplasmic reticulum)
   Genes: ERG1
   Evidence: PMID 10622712

25. squalene synthase, EC 2.5.1.21
   2 farnesyl diphosphate + H+ + NADPH -> 2 diphosphate + NADP(+) + squalene  (cytoplasm)
   Genes: ERG9

26. UDP-glucose:ergosterol glucosyltransferase, EC 2.4.1.173
   ergosterol + UDP-D-glucose -> ergosterol 3-beta-D-glucoside + H+ + UDP  (cytoplasm)
   Genes: ATG26
   Evidence: PMID 10224056

27. ergosteryl ester hydrolase (16:1), lipid particle, EC 3.1.1.13
   ergosteryl palmitoleate + H2O -> ergosterol + H+ + palmitoleate  (lipid particle)
   Genes: TGL1 or YEH1
   Evidence: PMID 16835446, 14640980

28. ergosteryl ester hydrolase (18:1), lipid particle, EC 3.1.1.13
   H2O + ergosteryl oleate -> ergosterol + H+ + oleate  (lipid particle)
   Genes: TGL1 or YEH1
   Evidence: PMID 16835446, 14640980

Genes: ARE1, ARE2, ERG24, ERG26, ERG27, ERG25, ERG4, ERG11, NCP1, ERG7, ERG1, ERG9, ATG26, TGL1, YEH1

Subsystem: Steroid biosynthesis